One carbon pool by folate in Providencia stuartii (strain MRSN 2154)
Subsystem of Path2Models BMID000000142831, a genome-scale metabolic model of Providencia stuartii (strain MRSN 2154). It holds 26 reactions and 16 genes.
The model assigns no subsystems; reactions are grouped by the KEGG pathway of their KEGG reaction, so a group may be only a fragment of its pathway. Arrows are two-way because the pipeline did not curate directions.

reaction | equation | compartment | EC | gene rule | PMID
5,10-Methylenetetrahydrofolate:dUMP C-methyltransferase | (6R)-5,10-methylenetetrahydrofolate + dUMP ⇌ dTMP + dihydrofolate(2-) | intracellular | 2.1.1.45 | S70_14860 | -
5,6,7,8-tetrahydrofolate:NAD+ oxidoreductase | H(+) + NADH(2-) + dihydrofolate(2-) ⇌ (6S)-5,6,7,8-tetrahydrofolate + NAD(+) | intracellular | 1.5.1.3 | S70_14770 | -
dihydrofolate:NAD+ oxidoreductase | H(+) + NADH(2-) + folate ⇌ dihydrofolate(2-) + NAD(+) | intracellular | 1.5.1.3 | S70_14770 | -
5,6,7,8-tetrahydrofolate:NADP+ oxidoreductase | H(+) + dihydrofolate(2-) + NADPH ⇌ NADP(+) + (6S)-5,6,7,8-tetrahydrofolate | intracellular | 1.5.1.3 | S70_14770 | -
dihydrofolate:NADP+ oxidoreductase | H(+) + NADPH + folate ⇌ dihydrofolate(2-) + NADP(+) | intracellular | 1.5.1.3 | S70_14770 | -
5-methyltetrahydrofolate:NADP+ oxidoreductase | H(+) + (6R)-5,10-methylenetetrahydrofolate + NADPH ⇌ 5-methyltetrahydrofolate(2-) + NADP(+) | intracellular | 1.5.1.20, 1.7.99.5 | S70_07550 or S70_11230 | -
5-Methyltetrahydrofolate:L-homocysteine S-methyltransferase | L-methionine zwitterion + (6S)-5,6,7,8-tetrahydrofolate ⇌ homocysteine zwitterion + 5-methyltetrahydrofolate(2-) | intracellular | 2.1.1.13, 2.1.1.14 | S70_08425 or S70_07815 | -
5-methyltetrahydrofolate:NAD+ oxidoreductase | H(+) + NADH(2-) + (6R)-5,10-methylenetetrahydrofolate ⇌ 5-methyltetrahydrofolate(2-) + NAD(+) | intracellular | 1.5.1.20 | S70_07550 or S70_11230 | -
5-methyltetrahydrofolate:ferredoxin oxidoreductase | 2 H(+) + 2 reduced ferredoxin + (6R)-5,10-methylenetetrahydrofolate ⇌ 2 oxidized ferredoxin + 5-methyltetrahydrofolate(2-) | intracellular | 1.5.7.1 | S70_07550 or S70_11230 | -
5,6,7,8-tetrahydrofolate:NAD+ oxidoreductase | 2 H(+) + 2 NADH(2-) + folate ⇌ (6S)-5,6,7,8-tetrahydrofolate + 2 NAD(+) | intracellular | 1.5.1.3 | S70_14770 | -
5,10-methylenetetrahydrofolate:NAD+ oxidoreductase | (6R)-5,10-methylenetetrahydrofolate + NAD(+) ⇌ NADH(2-) + (6R)-5,10-methenyltetrahydrofolate | intracellular | 1.5.1.15, 1.5.1.5 | S70_04735 | -
R04326 | H2O + N(1)-(5-phospho-D-ribosyl)glycinamide(1-) + (6R)-5,10-methenyltetrahydrofolate ⇌ 2 H(+) + N(2)-formyl-N(1)-(5-phospho-D-ribosyl)glycinamide(2-) + (6S)-5,6,7,8-tetrahydrofolate | intracellular | 2.1.2.2 | S70_01225 or S70_05300 | -
10-Formyltetrahydrofolate:5'-phosphoribosylglycinamide formyltransferase | H(+) + N(2)-formyl-N(1)-(5-phospho-D-ribosyl)glycinamide(2-) + (6S)-5,6,7,8-tetrahydrofolate ⇌ 10-formyltetrahydrofolate(2-) + N(1)-(5-phospho-D-ribosyl)glycinamide(1-) | intracellular | 2.1.2.2 | S70_01225 or S70_05300 or S70_08485 | -
10-Formyltetrahydrofolate:5'-phosphoribosyl-5-amino-4-imidazolecarboxamide formyltransferase | 10-formyltetrahydrofolate(2-) + 5-amino-1-(5-phospho-D-ribosyl)imidazole-4-carboxamide(2-) ⇌ 5-formamido-1-(5-phospho-D-ribosyl)imidazole-4-carboxamide(2-) + (6S)-5,6,7,8-tetrahydrofolate | intracellular | 2.1.2.3 | S70_08485 or S70_01225 or S70_05300 | -
5,10-Methylenetetrahydrofolate:glycine hydroxymethyltransferase | (6R)-5,10-methylenetetrahydrofolate + H2O + glycine ⇌ L-serine + (6S)-5,6,7,8-tetrahydrofolate | intracellular | 2.1.2.1 | S70_03040 or S70_03600 | -
S-aminomethyldihydrolipoylprotein:(6S)-tetrahydrofolate aminomethyltransferase (ammonia-forming) | NH4(+) + dihydrolipoylprotein + (6R)-5,10-methylenetetrahydrofolate ⇌ (6S)-5,6,7,8-tetrahydrofolate + S(8)-aminomethyldihydrolipoylprotein | intracellular | 2.1.2.10 | S70_03600 or S70_03040 | -
10-Formyltetrahydrofolate amidohydrolase | H2O + 10-formyltetrahydrofolate(2-) ⇌ H(+) + formate + (6S)-5,6,7,8-tetrahydrofolate | intracellular | 3.5.1.10 | S70_00680 | -
Formate:tetrahydrofolate ligase (ADP-forming) | ATP + formate + (6S)-5,6,7,8-tetrahydrofolate ⇌ 10-formyltetrahydrofolate(2-) + ADP + phosphate | intracellular | 3.5.4.9, 6.3.4.3 | S70_01225 or S70_05300 or S70_08485 | -
5,10-Methenyltetrahydrofolate 5-hydrolase (decyclizing) | H2O + (6R)-5,10-methenyltetrahydrofolate ⇌ H(+) + 10-formyltetrahydrofolate(2-) | intracellular | 3.5.4.9, 6.3.4.3 | S70_04735 | -
10-Formyltetrahydrofolate:L-methionyl-tRNA N-formyltransferase | (6S)-5,6,7,8-tetrahydrofolate + N-formylmethionyl-tRNA(fMet) ⇌ 10-formyltetrahydrofolate(2-) + Met-tRNA(Met) | intracellular | 2.1.2.9 | S70_11515 | -
5,6,7,8-tetrahydrofolate:NADP+ oxidoreductase | 2 H(+) + 2 NADPH + folate ⇌ 2 NADP(+) + (6S)-5,6,7,8-tetrahydrofolate | intracellular | 1.5.1.3 | S70_14770 | -
5,10-methylenetetrahydrofolate:NADP+ oxidoreductase | (6R)-5,10-methylenetetrahydrofolate + NADP(+) ⇌ (6R)-5,10-methenyltetrahydrofolate + NADPH | intracellular | 1.5.1.5 | S70_04735 | -
5-Formyltetrahydrofolate cyclo-ligase (ADP-forming) | H(+) + ATP + 5-Formyltetrahydrofolate ⇌ H(+) + (6R)-5,10-methenyltetrahydrofolate + ADP + phosphate | intracellular | 6.3.3.2 | S70_03630 | -
S-Aminomethyldihydrolipoylprotein:(6S)-tetrahydrofolate aminomethyltransferase (ammonia-forming) | H2O + (6R)-5,10-methenyltetrahydrofolate ⇌ H(+) + 5-Formyltetrahydrofolate | intracellular | 2.1.2.10 | S70_03600 | -
5-Formiminotetrahydrofolate:L-glutamate N-formiminotransferase | L-glutamate + 5-formimidoyltetrahydrofolate(2-) ⇌ N-formimidoyl-L-glutamate(1-) + (6S)-5,6,7,8-tetrahydrofolate | intracellular | 2.1.2.5, 4.3.1.4 | S70_03180 | -
5,10-Methylenetetrahydrofolate:D-alanine 2-hydroxymethyltransferase | D-alanine zwitterion + (6R)-5,10-methylenetetrahydrofolate + H2O ⇌ 2-methylserine zwitterion + (6S)-5,6,7,8-tetrahydrofolate | intracellular | 2.1.2.7 | S70_03040 or S70_03600 | -

Genes: S70_01225, S70_05300, S70_08485, S70_14860, S70_03040, S70_03600, S70_08425, S70_07815, S70_00680, S70_14770, S70_07550, S70_11230, S70_04735, S70_03630, S70_11515, S70_03180